A KEGG organism pathway
Organism: Oceanobacillus zhaokaii (Prokaryotes > Bacteria > Bacilli > Oceanobacillus) (part 7 of 7)
Derived from the reference map by orthology, which does not show that the pathway is active here.

Further reactions:
- Diglucosyldiacylglycerol <=> Glycerophosphoglycoglycerolipid. Phosphatidylglycerol + Diglucosyldiacylglycerol <=> 1,2-Diacyl-sn-glycerol + Glycerophosphoglycoglycerolipid (R05081, EC 2.7.8.20). Catalysed by lipoteichoic acid synthase: CUC15_11230, CUC15_18560.
- alpha-Kojibiosyldiacylglycerol <=> Glycerophosphoglycoglycerolipid. Phosphatidylglycerol + alpha-Kojibiosyldiacylglycerol <=> 1,2-Diacyl-sn-glycerol + Glycerophosphoglycoglycerolipid (R10849, EC 2.7.8.20). Catalysed by lipoteichoic acid synthase: CUC15_11230, CUC15_18560.
- N-Acetyl-D-glucosamine 6-phosphate <=> D-Glucosamine 6-phosphate. N-Acetyl-D-glucosamine 6-phosphate + H2O <=> D-Glucosamine 6-phosphate + Acetate (R02059, EC 3.5.1.25). Catalysed by N-acetylglucosamine-6-phosphate deacetylase: nagA (CUC15_17055).
- N-Acetyl-D-glucosamine 6-phosphate <=> N-Acetyl-D-mannosamine 6-phosphate (R02087, EC 5.1.3.9). Catalysed by N-acylglucosamine-6-phosphate 2-epimerase: CUC15_17060.
- N-Acetyl-D-glucosamine 6-phosphate <=> N-Acetylmuramic acid 6-phosphate. (R)-Lactate + N-Acetyl-D-glucosamine 6-phosphate <=> N-Acetylmuramic acid 6-phosphate + H2O (R08555, EC 4.2.1.126). Catalysed by N-acetylmuramic acid 6-phosphate etherase: murQ (CUC15_14480).
- Lactosylceramide <=> Globotriaosylceramide. H2O + Globotriaosylceramide <=> D-Galactose + Lactosylceramide (R05961, EC 3.2.1.22). Catalysed by alpha-galactosidase: CUC15_17185.
- CDP-diacylglycerol <=> Phosphatidylglycerophosphate. CDP-diacylglycerol + sn-Glycerol 3-phosphate <=> CMP + Phosphatidylglycerophosphate (R01801, EC 2.7.8.5). Catalysed by CDP-diacylglycerol---glycerol-3-phosphate 3-phosphatidyltransferase: pgsA (CUC15_09495).
- Phosphatidylglycerophosphate <=> Phosphatidylglycerol. Phosphatidylglycerophosphate + H2O <=> Phosphatidylglycerol + Orthophosphate (R02029, EC 3.1.3.27). Catalysed by phosphatidylglycerophosphatase: CUC15_11595.
- Cardiolipin <=> Phosphatidylglycerol. 2 Phosphatidylglycerol <=> Cardiolipin + Glycerol (R07390, EC 2.7.8.-). Catalysed by cardiolipin synthase A/B: cls (CUC15_17905).
- D-Glucose 6-phosphate <=> D-Glucose. ATP + D-Glucose <=> ADP + D-Glucose 6-phosphate (R00299, EC 2.7.1.2). Catalysed by glucokinase: CUC15_11235, CUC15_16605.
- D-Glucose 6-phosphate <=> D-Fructose 6-phosphate (R00771, EC 5.3.1.9). Catalysed by glucose-6-phosphate isomerase: CUC15_01515, CUC15_13310.
- D-Ornithine <=> 5-Amino-2-oxopentanoic acid. D-Ornithine + 2-Oxo acid <=> 5-Amino-2-oxopentanoic acid + D-Amino acid (R02459, EC 2.6.1.21). Catalysed by D-alanine transaminase: dat.
- Glutathione <=> Cys-Gly. Glutathione + H2O <=> Cys-Gly + L-Glutamate (R00494, EC 3.4.19.13). Catalysed by gamma-glutamyltranspeptidase / glutathione hydrolase: CUC15_04710, ggt (CUC15_19485).
- Cys-Gly <=> Glycine + L-Cysteine. Cys-Gly + H2O <=> L-Cysteine + Glycine (R00899, EC 3.4.13.-). Catalysed by dipeptidase D: CUC15_07470.
- Glutathione <=> (5-L-Glutamyl)-L-amino acid. Glutathione + L-Amino acid <=> Cys-Gly + (5-L-Glutamyl)-L-amino acid (R01262, EC 2.3.2.2). Catalysed by gamma-glutamyltranspeptidase / glutathione hydrolase: CUC15_04710, ggt.
- R-S-Glutathione <=> R-S-Cysteinylglycine. R-S-Glutathione + H2O <=> R-S-Cysteinylglycine + L-Glutamate (R03916, EC 2.3.2.2). Catalysed by gamma-glutamyltranspeptidase / glutathione hydrolase: CUC15_04710, ggt.
- R-S-Cysteinylglycine <=> S-Substituted L-cysteine. R-S-Cysteinylglycine + H2O <=> S-Substituted L-cysteine + Glycine (R04951, EC 3.4.13.-). Catalysed by dipeptidase D: CUC15_07470.
- Glutathione disulfide <=> Glutathione. Hydrogen peroxide + 2 Glutathione <=> Glutathione disulfide + 2 H2O (R00274, EC 1.11.1.9). Catalysed by glutathione peroxidase: CUC15_02920.
- Nitroalkane <=> Nitrite. Ethylnitronate + Oxygen + Reduced FMN <=> Acetaldehyde + Nitrite + FMN + H2O (R00025, EC 1.13.12.16). Catalysed by nitronate monooxygenase: CUC15_15260, CUC15_18055.
- L-Asparagine <=> L-Aspartate. L-Asparagine + H2O <=> L-Aspartate + Ammonia (R00485, EC 3.5.1.1). Catalysed by L-asparaginase: CUC15_04695, CUC15_10725.
- L-Asparagine <=> L-Aspartate. ATP + L-Aspartate + L-Glutamine + H2O <=> AMP + Diphosphate + L-Asparagine + L-Glutamate (R00578, EC 6.3.5.4). Catalysed by asparagine synthase (glutamine-hydrolysing): asnB (CUC15_15560), CUC15_18245, CUC15_18250.
- ITP <=> IDP. ITP + H2O <=> IDP + Orthophosphate (R00719, EC 3.6.1.73). Catalysed by inosine/xanthosine triphosphatase: yjjX (CUC15_12760).
- ITP <=> IMP. ITP + H2O <=> IMP + Diphosphate (R00720, EC 3.6.1.66). Catalysed by XTP/dITP diphosphohydrolase: CUC15_12070.
- ITP <=> IDP. ATP + IDP <=> ADP + ITP (R00722, EC 2.7.4.6). Catalysed by nucleoside-diphosphate kinase: CUC15_10630.
- Ethanol <=> Acetaldehyde. Ethanol + NAD+ <=> Acetaldehyde + NADH + H+ (R00754, EC 1.1.1.1). Catalysed by S-(hydroxymethyl)glutathione dehydrogenase / alcohol dehydrogenase: CUC15_03610, CUC15_07745, CUC15_13285; alcohol dehydrogenase, propanol-preferring: CUC15_05850.
- D-Sorbitol <=> D-Fructose. D-Sorbitol + NAD+ <=> D-Fructose + NADH + H+ (R00875, EC 1.1.1.14). Catalysed by L-iditol 2-dehydrogenase: CUC15_16790.
- D-Ribose <=> D-Ribose 5-phosphate. ATP + D-Ribose <=> ADP + D-Ribose 5-phosphate (R01051, EC 2.7.1.15). Catalysed by ribokinase: rbsK (CUC15_06725).
- ADP-ribose <=> D-Ribose 5-phosphate. ADP-ribose + H2O <=> AMP + D-Ribose 5-phosphate (R01054, EC 3.6.1.13, 3.6.1.-). Catalysed by ADP-ribose diphosphatase: CUC15_10935.
- Butanal <=> Butanoyl-CoA. Butanal + CoA + NAD+ <=> Butanoyl-CoA + NADH + H+ (R01172, EC 1.2.1.10, 1.2.1.87). Catalysed by acetaldehyde/propanal dehydrogenase: CUC15_03675.
- O-Acetyl-L-homoserine <=> L-Homocysteine. O-Acetyl-L-homoserine + Hydrogen sulfide <=> L-Homocysteine + Acetate (R01287, EC 2.5.1.49). Catalysed by O-acetylhomoserine (thiol)-lyase: CUC15_14955, CUC15_17915.
- 2-Oxosuccinamate <=> Oxaloacetate. 2-Oxosuccinamate + H2O <=> Oxaloacetate + Ammonia (R00348, EC 3.5.1.3). Catalysed by omega-amidase: CUC15_16075.
- Acyl-[acyl-carrier protein] <=> trans-2,3-Dehydroacyl-[acyl-carrier protein]. Acyl-[acyl-carrier protein] + NADP+ <=> trans-2,3-Dehydroacyl-[acyl-carrier protein] + NADPH + H+ (R01404, EC 1.3.1.10). Catalysed by enoyl-[acyl-carrier protein] reductase I: CUC15_01155.
- 5-Methylcytosine <=> Thymine. 5-Methylcytosine + H2O <=> Thymine + Ammonia (R01411, EC 3.5.4.1). Catalysed by cytosine/creatinine deaminase: CUC15_19375.
- 2-Dehydro-3-deoxy-D-xylonate <=> Pyruvate. 2-Dehydro-3-deoxy-D-xylonate <=> Pyruvate + Glycolaldehyde (R01782, EC 4.1.2.28). Catalysed by 2-dehydro-3-deoxy-D-pentonate aldolase: CUC15_04735.
- Cob(I)alamin <=> Cobamide coenzyme. ATP + Cob(I)alamin <=> Triphosphate + Cobamide coenzyme (R01492, EC 2.5.1.17). Catalysed by cob(I)alamin adenosyltransferase: CUC15_05515.
- Deoxycytidine <=> dCMP. dCMP + H2O <=> Deoxycytidine + Orthophosphate (R01664, EC 3.1.3.5). Catalysed by 5'-nucleotidase: CUC15_19480.
- Deoxycytidine <=> dCMP. ATP + Deoxycytidine <=> ADP + dCMP (R01666, EC 2.7.1.74). Catalysed by deoxyadenosine/deoxycytidine kinase: CUC15_00080.
- O-Acetyl-L-homoserine <=> L-Homoserine. Acetyl-CoA + L-Homoserine <=> CoA + O-Acetyl-L-homoserine (R01776, EC 2.3.1.31). Catalysed by homoserine O-succinyltransferase/O-acetyltransferase: CUC15_19060.
- O-Acetyl-L-homoserine <=> L-Homocysteine. O-Acetyl-L-homoserine + Thiosulfate + Thioredoxin + H+ <=> L-Homocysteine + Sulfite + Thioredoxin disulfide + Acetate (R02026). Catalysed by cystathionine gamma-synthase: CUC15_08280; O-acetylhomoserine (thiol)-lyase: CUC15_14955, CUC15_17915.
- Imidazole-4-acetaldehyde <=> Imidazole-4-acetate. Imidazole-4-acetaldehyde + NAD+ + H2O <=> Imidazole-4-acetate + NADH + H+ (R04065, EC 1.2.1.3). Catalysed by aldehyde dehydrogenase (NAD+): CUC15_06180, CUC15_10950.
- D-Mannitol 1-phosphate <=> D-Fructose 6-phosphate. D-Mannitol 1-phosphate + NAD+ <=> D-Fructose 6-phosphate + NADH + H+ (R00758, EC 1.1.1.17). Catalysed by mannitol-1-phosphate 5-dehydrogenase: CUC15_17030.
- Nicotinamide-beta-riboside <=> Nicotinamide. Nicotinamide-beta-riboside + Orthophosphate <=> Nicotinamide + alpha-D-Ribose 1-phosphate (R02294, EC 2.4.2.1). Catalysed by purine-nucleoside phosphorylase: CUC15_10900; purine-nucleoside phosphorylase: deoD.
- Nicotinamide-beta-riboside <=> Nicotinamide D-ribonucleotide. Nicotinamide D-ribonucleotide + H2O <=> Nicotinamide-beta-riboside + Orthophosphate (R02323, EC 3.1.3.5). Catalysed by 5'-nucleotidase: CUC15_19480.
- Nicotinamide D-ribonucleotide <=> NAD+. ATP + Nicotinamide D-ribonucleotide <=> Diphosphate + NAD+ (R00137, EC 2.7.7.18). Catalysed by nicotinate-nucleotide adenylyltransferase: CUC15_11575.
- Deoxycytidine <=> Deoxyuridine. Deoxycytidine + H2O <=> Deoxyuridine + Ammonia (R02485, EC 3.5.4.5). Catalysed by cytidine deaminase: CUC15_10475.
- Deoxyuridine <=> dUMP. ATP + Deoxyuridine <=> ADP + dUMP (R02099, EC 2.7.1.21). Catalysed by thymidine kinase: CUC15_17610.
- Deoxyuridine <=> dUMP. dUMP + H2O <=> Deoxyuridine + Orthophosphate (R02102, EC 3.1.3.5). Catalysed by 5'-nucleotidase: CUC15_19480.
- Deoxyuridine <=> Uracil. Deoxyuridine + Orthophosphate <=> Uracil + 2-Deoxy-D-ribose 1-phosphate (R02484, EC 2.4.2.2, 2.4.2.1). Catalysed by pyrimidine-nucleoside phosphorylase: deoA; purine-nucleoside phosphorylase: CUC15_10900; purine-nucleoside phosphorylase: deoD.
- (R)-S-Lactoylglutathione <=> Methylglyoxal. (R)-S-Lactoylglutathione <=> Glutathione + Methylglyoxal (R02530, EC 4.4.1.5). Catalysed by lactoylglutathione lyase: CUC15_01555.
- Mannitol <=> D-Mannitol 1-phosphate. Protein N(pi)-phospho-L-histidine + Mannitol <=> Protein histidine + D-Mannitol 1-phosphate (R02704, EC 2.7.1.197). Catalysed by mannitol PTS system EIIA component: CUC15_17035; mannitol PTS system EIICBA or EIICB component: CUC15_17045.
- beta-D-Fructose 6-phosphate <=> alpha-D-Glucose 6-phosphate. alpha-D-Glucose 6-phosphate <=> beta-D-Fructose 6-phosphate (R02740, EC 5.3.1.9). Catalysed by glucose-6-phosphate isomerase: CUC15_01515, CUC15_13310.
- 2-Deoxy-D-ribose 1-phosphate <=> 2-Deoxy-D-ribose 5-phosphate (R02749, EC 5.4.2.7). Catalysed by phosphopentomutase: deoB.
- 2-Deoxy-D-ribose 5-phosphate <=> D-Glyceraldehyde 3-phosphate. 2-Deoxy-D-ribose 5-phosphate <=> D-Glyceraldehyde 3-phosphate + Acetaldehyde (R01066, EC 4.1.2.4). Catalysed by deoxyribose-phosphate aldolase: CUC15_11465.
- 2-Deoxy-D-ribose 5-phosphate <=> Deoxyribose. 2-Deoxy-D-ribose 5-phosphate + ADP <=> Deoxyribose + ATP (R02750, EC 2.7.1.15). Catalysed by ribokinase: rbsK.
- 3-Oxoacyl-[acyl-carrier protein] <=> (3R)-3-Hydroxyacyl-[acyl-carrier protein]. (3R)-3-Hydroxyacyl-[acyl-carrier protein] + NADP+ <=> 3-Oxoacyl-[acyl-carrier protein] + NADPH + H+ (R02767, EC 1.1.1.100). Catalysed by 3-oxoacyl-[acyl-carrier protein] reductase: CUC15_04060, CUC15_09005, CUC15_09480, CUC15_14735, CUC15_15290, CUC15_19225.
- (3R)-3-Hydroxyacyl-[acyl-carrier protein] <=> trans-2,3-Dehydroacyl-[acyl-carrier protein]. (3R)-3-Hydroxyacyl-[acyl-carrier protein] <=> trans-2,3-Dehydroacyl-[acyl-carrier protein] + H2O (R10208, EC 4.2.1.59). Catalysed by 3-hydroxyacyl-[acyl-carrier-protein] dehydratase: fabZ.
- UDP-N-acetylmuramoyl-L-alanine <=> UDP-N-acetylmuramoyl-L-alanyl-D-glutamate. ATP + UDP-N-acetylmuramoyl-L-alanine + D-Glutamate <=> ADP + Orthophosphate + UDP-N-acetylmuramoyl-L-alanyl-D-glutamate (R02783, EC 6.3.2.9). Catalysed by UDP-N-acetylmuramoylalanine--D-glutamate ligase: CUC15_08730.
- UDP-N-acetylmuramoyl-L-alanyl-gamma-D-glutamyl-L-lysine <=> UDPMurNAc(oyl-L-Ala-D-gamma-Glu-L-Lys-D-Ala-D-Ala). ATP + UDP-N-acetylmuramoyl-L-alanyl-gamma-D-glutamyl-L-lysine + D-Alanyl-D-alanine <=> ADP + Orthophosphate + UDPMurNAc(oyl-L-Ala-D-gamma-Glu-L-Lys-D-Ala-D-Ala) (R04573, EC 6.3.2.10). Catalysed by UDP-N-acetylmuramoyl-tripeptide--D-alanyl-D-alanine ligase: CUC15_08720, CUC15_10180.
- UDPMurNAc(oyl-L-Ala-D-gamma-Glu-L-Lys-D-Ala-D-Ala) <=> MurAc(oyl-L-Ala-D-gamma-Glu-L-Lys-D-Ala-D-Ala)-diphospho-undecaprenol. UDPMurNAc(oyl-L-Ala-D-gamma-Glu-L-Lys-D-Ala-D-Ala) + di-trans,poly-cis-Undecaprenyl phosphate <=> UMP + MurAc(oyl-L-Ala-D-gamma-Glu-L-Lys-D-Ala-D-Ala)-diphospho-undecaprenol (R05629, EC 2.7.8.13). Catalysed by phospho-N-acetylmuramoyl-pentapeptide-transferase: CUC15_08725.
- MurAc(oyl-L-Ala-D-gamma-Glu-L-Lys-D-Ala-D-Ala)-diphospho-undecaprenol <=> Undecaprenyl-diphospho-N-acetylmuramoyl-(N-acetylglucosamine)-L-alanyl-gamma-D-glutamyl-L-lysyl-D-alanyl-D-alanine. MurAc(oyl-L-Ala-D-gamma-Glu-L-Lys-D-Ala-D-Ala)-diphospho-undecaprenol + UDP-N-acetyl-alpha-D-glucosamine <=> Undecaprenyl-diphospho-N-acetylmuramoyl-(N-acetylglucosamine)-L-alanyl-gamma-D-glutamyl-L-lysyl-D-alanyl-D-alanine + UDP (R05662, EC 2.4.1.227). Catalysed by UDP-N-acetylglucosamine--N-acetylmuramyl-(pentapeptide) pyrophosphoryl-undecaprenol N-acetylglucosamine transferase: CUC15_06940.
- XTP <=> Xanthosine 5'-phosphate. XTP + H2O <=> Xanthosine 5'-phosphate + Diphosphate (R02720, EC 3.6.1.66). Catalysed by XTP/dITP diphosphohydrolase: CUC15_12070.
- Pantetheine <=> Pantetheine 4'-phosphate. ATP + Pantetheine <=> ADP + Pantetheine 4'-phosphate (R02971, EC 2.7.1.33). Catalysed by type III pantothenate kinase: CUC15_00395; type II pantothenate kinase: CUC15_15505.
- 3-Mercaptolactate <=> Mercaptopyruvate. 3-Mercaptolactate + NAD+ <=> Mercaptopyruvate + NADH + H+ (R03104, EC 1.1.1.27). Catalysed by L-lactate dehydrogenase: CUC15_18450.
- UDP-N-acetylmuramoyl-L-alanine <=> UDP-N-acetylmuramate. ATP + UDP-N-acetylmuramate + L-Alanine <=> ADP + Orthophosphate + UDP-N-acetylmuramoyl-L-alanine (R03193, EC 6.3.2.8). Catalysed by UDP-N-acetylmuramate--alanine ligase: CUC15_12715.
- O-Acetyl-L-homoserine <=> L-Cystathionine. O-Acetyl-L-homoserine + L-Cysteine <=> L-Cystathionine + Acetate (R03217, EC 2.5.1.48). Catalysed by cystathionine gamma-synthase: CUC15_08280.
- 4-Trimethylammoniobutanal <=> 4-Trimethylammoniobutanoate. 4-Trimethylammoniobutanal + NAD+ + H2O <=> 4-Trimethylammoniobutanoate + NADH + H+ (R03283, EC 1.2.1.3). Catalysed by aldehyde dehydrogenase (NAD+): CUC15_06180, CUC15_10950.
- 3-Hydroxyphenylacetate <=> 3,4-Dihydroxyphenylacetate. 3-Hydroxyphenylacetate + Oxygen + NADH + H+ <=> 3,4-Dihydroxyphenylacetate + NAD+ + H2O (R03299, EC 1.14.14.9). Catalysed by 4-hydroxyphenylacetate 3-monooxygenase: hpaB.
- 2',3'-Cyclic AMP <=> 3'-AMP. 2',3'-Cyclic AMP + H2O <=> 3'-AMP (R03537, EC 3.1.4.16). Catalysed by 2',3'-cyclic-nucleotide 2'-phosphodiesterase / 3'-nucleotidase: CUC15_03090; 2',3'-cyclic-nucleotide 2'-phosphodiesterase: CUC15_09515.
- 3'-AMP <=> Adenosine. 3'-AMP + H2O <=> Adenosine + Orthophosphate (R01562, EC 3.1.3.6). Catalysed by 2',3'-cyclic-nucleotide 2'-phosphodiesterase / 3'-nucleotidase: CUC15_03090.
- 2',3'-Cyclic UMP <=> 3'-UMP. 2',3'-Cyclic UMP + H2O <=> 3'-UMP (R03538, EC 3.1.4.16). Catalysed by 2',3'-cyclic-nucleotide 2'-phosphodiesterase / 3'-nucleotidase: CUC15_03090; 2',3'-cyclic-nucleotide 2'-phosphodiesterase: CUC15_09515.
- 3'-UMP <=> Uridine. 3'-UMP + H2O <=> Uridine + Orthophosphate (R01877, EC 3.1.3.6). Catalysed by 2',3'-cyclic-nucleotide 2'-phosphodiesterase / 3'-nucleotidase: CUC15_03090.
- Carbamate <=> Carbamoyl phosphate. ATP + Carbamate <=> ADP + Carbamoyl phosphate (R01395, EC 6.3.5.5). Catalysed by carbamoyl-phosphate synthase large subunit: CUC15_03490, CUC15_06870, CUC15_08840; carbamoyl-phosphate synthase small subunit: CUC15_08835.
- D-Allose 6-phosphate <=> D-Allulose 6-phosphate (R09030, EC 5.3.1.6). Catalysed by ribose 5-phosphate isomerase B: rpiB.
- L-Selenocysteine <=> L-Alanine + Hydrogen selenide. L-Selenocysteine + Reduced acceptor <=> Hydrogen selenide + L-Alanine + Acceptor (R03599, EC 4.4.1.16). Catalysed by cysteine desulfurase / selenocysteine lyase: CUC15_13485.
- Phylloquinone <=> Phylloquinol. Phylloquinone + NADH + H+ <=> Phylloquinol + NAD+ (R03816, EC 1.6.5.2). Catalysed by NAD(P)H dehydrogenase (quinone): CUC15_01570.
- Glutaminyl-tRNA <=> L-Glutamyl-tRNA(Gln). Glutaminyl-tRNA + L-Glutamate + Orthophosphate + ADP <=> L-Glutamyl-tRNA(Gln) + L-Glutamine + ATP + H2O (R03905, EC 6.3.5.7). Catalysed by aspartyl-tRNA(Asn)/glutamyl-tRNA(Gln) amidotransferase subunit A: gatA (CUC15_04160); aspartyl-tRNA(Asn)/glutamyl-tRNA(Gln) amidotransferase subunit B: CUC15_04165; aspartyl-tRNA(Asn)/glutamyl-tRNA(Gln) amidotransferase subunit C: CUC15_04155.
- L-Glutamyl-tRNA(Gln) <=> L-Glutamate. ATP + L-Glutamate + tRNA(Gln) <=> AMP + Diphosphate + L-Glutamyl-tRNA(Gln) (R03651, EC 6.1.1.24). Catalysed by nondiscriminating glutamyl-tRNA synthetase: CUC15_00545.
- 2',3'-Cyclic CMP <=> 3'-CMP. 2',3'-Cyclic CMP + H2O <=> 3'-CMP (R03929, EC 3.1.4.16). Catalysed by 2',3'-cyclic-nucleotide 2'-phosphodiesterase / 3'-nucleotidase: CUC15_03090; 2',3'-cyclic-nucleotide 2'-phosphodiesterase: CUC15_09515.
- 3'-CMP <=> Cytidine. 3'-CMP + H2O <=> Cytidine + Orthophosphate (R02370, EC 3.1.3.6). Catalysed by 2',3'-cyclic-nucleotide 2'-phosphodiesterase / 3'-nucleotidase: CUC15_03090.
- alpha-D-Galactosyl-(1->4)-beta-D-galactosyl-(1->4)-beta-D-glucosyl-(1<->1)-ceramide <=> Lactosylceramide. alpha-D-Galactosyl-(1->4)-beta-D-galactosyl-(1->4)-beta-D-glucosyl-(1<->1)-ceramide + H2O <=> D-Galactose + Lactosylceramide (R03618, EC 3.2.1.22). Catalysed by alpha-galactosidase: CUC15_17185.
- 2-Methylbut-2-enoyl-CoA <=> (S)-2-Methylbutanoyl-CoA. (S)-2-Methylbutanoyl-CoA + Acceptor <=> 2-Methylbut-2-enoyl-CoA + Reduced acceptor (R03172, EC 1.3.8.1, 1.3.8.7). Catalysed by butyryl-CoA dehydrogenase: CUC15_17670; acyl-CoA dehydrogenase: CUC15_15295, CUC15_15390.
- Phenylpropanoate <=> cis-3-(Carboxy-ethyl)-3,5-cyclo-hexadiene-1,2-diol. Phenylpropanoate + Oxygen + NADH + H+ <=> cis-3-(Carboxy-ethyl)-3,5-cyclo-hexadiene-1,2-diol + NAD+ (R06782, EC 1.14.12.19). Catalysed by 3-phenylpropionate/trans-cinnamate dioxygenase ferredoxin reductase component: CUC15_04770; 3-phenylpropionate/trans-cinnamate dioxygenase ferredoxin component: CUC15_04765.
- 5-Hydroxyindoleacetaldehyde <=> 5-Hydroxyindoleacetate. 5-Hydroxyindoleacetaldehyde + NAD+ + H2O <=> 5-Hydroxyindoleacetate + H+ + NADH (R04903, EC 1.2.1.3). Catalysed by aldehyde dehydrogenase (NAD+): CUC15_06180, CUC15_10950.
- L-Selenocysteine <=> L-Selenocystathionine. O-Phosphorylhomoserine + L-Selenocysteine <=> L-Selenocystathionine + Orthophosphate (R04944, EC 2.5.1.48). Catalysed by cystathionine gamma-synthase: CUC15_08280.
- L-Selenocystathionine <=> Selenohomocysteine. L-Selenocystathionine + H2O <=> Selenohomocysteine + Ammonia + Pyruvate (R04941, EC 4.4.1.13). Catalysed by cysteine-S-conjugate beta-lyase: CUC15_08275; cysteine-S-conjugate beta-lyase: CUC15_13315.
- L-Selenomethionine <=> Selenomethionyl-tRNA(Met). ATP + L-Selenomethionine + tRNA(Met) <=> AMP + Diphosphate + Selenomethionyl-tRNA(Met) (R04773, EC 6.1.1.10). Catalysed by methionyl-tRNA synthetase: CUC15_00235.
- L-Selenocysteine <=> L-Selenocystathionine. O-Succinyl-L-homoserine + L-Selenocysteine <=> L-Selenocystathionine + Succinate (R04946, EC 2.5.1.48). Catalysed by cystathionine gamma-synthase: CUC15_08280.
- 2',3'-Cyclic GMP <=> Guanosine 3'-phosphate. 2',3'-Cyclic GMP + H2O <=> Guanosine 3'-phosphate (R05135, EC 3.1.4.16). Catalysed by 2',3'-cyclic-nucleotide 2'-phosphodiesterase / 3'-nucleotidase: CUC15_03090; 2',3'-cyclic-nucleotide 2'-phosphodiesterase: CUC15_09515.
- Guanosine 3'-phosphate <=> Guanosine. Guanosine 3'-phosphate + H2O <=> Guanosine + Orthophosphate (R02148, EC 3.1.3.6). Catalysed by 2',3'-cyclic-nucleotide 2'-phosphodiesterase / 3'-nucleotidase: CUC15_03090.
- Ethanol <=> Acetaldehyde. Ethanol + 2 Ferricytochrome c <=> 2 Ferrocytochrome c + Acetaldehyde + 2 H+ (R05198, EC 1.1.2.8). Catalysed by alcohol dehydrogenase (cytochrome c): CUC15_15215.
- trans-3-Chloroacrylic acid <=> trans-3-Chloroallyl aldehyde. trans-3-Chloroallyl aldehyde + H2O <=> trans-3-Chloroacrylic acid + 2 H+ (R05237, EC 1.2.1.3). Catalysed by aldehyde dehydrogenase (NAD+): CUC15_06180, CUC15_10950.
- trans-3-Chloroallyl aldehyde <=> trans-3-Chloro-2-propene-1-ol. trans-3-Chloro-2-propene-1-ol + NAD+ <=> trans-3-Chloroallyl aldehyde + NADH + H+ (R05233, EC 1.1.1.1). Catalysed by S-(hydroxymethyl)glutathione dehydrogenase / alcohol dehydrogenase: CUC15_03610, CUC15_07745, CUC15_13285; alcohol dehydrogenase, propanol-preferring: CUC15_05850.
- cis-3-Chloroacrylic acid <=> cis-3-Chloroallyl aldehyde. cis-3-Chloroallyl aldehyde + H2O <=> cis-3-Chloroacrylic acid + 2 H+ (R05238, EC 1.2.1.3). Catalysed by aldehyde dehydrogenase (NAD+): CUC15_06180, CUC15_10950.
- cis-3-Chloroallyl aldehyde <=> cis-3-Chloro-2-propene-1-ol. cis-3-Chloro-2-propene-1-ol + NAD+ <=> cis-3-Chloroallyl aldehyde + NADH + H+ (R05234, EC 1.1.1.1). Catalysed by S-(hydroxymethyl)glutathione dehydrogenase / alcohol dehydrogenase: CUC15_03610, CUC15_07745, CUC15_13285; alcohol dehydrogenase, propanol-preferring: CUC15_05850.
- Chloroacetic acid <=> Chloroacetaldehyde. Chloroacetaldehyde + NAD+ + H2O <=> Chloroacetic acid + NADH + H+ (R05286, EC 1.2.1.3). Catalysed by aldehyde dehydrogenase (NAD+): CUC15_06180, CUC15_10950.
- Chloroacetaldehyde <=> 2-Chloroethanol. 2-Chloroethanol + 2 Ferricytochrome c <=> Chloroacetaldehyde + 2 Ferrocytochrome c + 2 H+ (R05285, EC 1.1.2.8). Catalysed by alcohol dehydrogenase (cytochrome c): CUC15_15215.
- 4-Chlorocatechol <=> 5-Chloro-2-hydroxymuconic semialdehyde. 4-Chlorocatechol + Oxygen <=> 5-Chloro-2-hydroxymuconic semialdehyde (R05406, EC 1.13.11.2). Catalysed by catechol 2,3-dioxygenase: CUC15_03715; catechol 2,3-dioxygenase: CUC15_02010, CUC15_04985.
- (R)-Lipoate <=> Lipoyl-AMP. ATP + (R)-Lipoate <=> Diphosphate + Lipoyl-AMP (R07770, EC 6.3.1.20). Catalysed by lipoate---protein ligase: CUC15_07350, CUC15_13780.
- 1D-chiro-Inositol <=> 1-Keto-D-chiro-inositol. 1D-chiro-Inositol + NAD+ <=> 1-Keto-D-chiro-inositol + NADH + H+ (R09951, EC 1.1.1.369). Catalysed by myo-inositol 2-dehydrogenase / D-chiro-inositol 1-dehydrogenase: iolG.
- Linamarin <=> Acetone cyanohydrin. Linamarin + H2O <=> Acetone cyanohydrin + beta-D-Glucose (R10040, EC 3.2.1.21). Catalysed by beta-glucosidase: CUC15_03650, CUC15_08170, CUC15_19545.
- (S)-2-Aminobutanoate <=> 2-Oxobutanoate. (S)-2-Aminobutanoate + 2-Oxoglutarate <=> 2-Oxobutanoate + L-Glutamate (R10991, EC 2.6.1.42). Catalysed by branched-chain amino acid aminotransferase: CUC15_14915.
- (R)-Lipoate <=> Enzyme N6-(lipoyl)lysine. ATP + (R)-Lipoate + [Lipoyl-carrier protein]-L-lysine <=> Protein N6-(lipoyl)lysine + AMP + Diphosphate (R11143, EC 6.3.1.20). Catalysed by lipoate---protein ligase: CUC15_07350, CUC15_13780.
- Acyl-[acyl-carrier protein] <=> Acyl phosphate. Acyl-[acyl-carrier protein] + Orthophosphate <=> Acyl phosphate + Acyl-carrier protein (R12240, EC 2.3.1.274). Catalysed by phosphate acyltransferase: CUC15_08995.
- (R)-Lipoate <=> Lipoylprotein. ATP + (R)-Lipoate + Glycine cleavage system H <=> Lipoylprotein + AMP + Diphosphate (R12433, EC 6.3.1.20). Catalysed by lipoate---protein ligase: CUC15_07350, CUC15_13780.
- Dihydrolipoate <=> Dihydrolipoyl-AMP. ATP + Dihydrolipoate <=> Dihydrolipoyl-AMP + Diphosphate (R12434). Catalysed by lipoate---protein ligase: CUC15_07350, CUC15_13780.
- Daidzin <=> Daidzein. Daidzin + H2O <=> Daidzein + beta-D-Glucose (R13051, EC 3.2.1.21). Catalysed by beta-glucosidase: CUC15_03650, CUC15_08170, CUC15_19545.
- Acyl-[acyl-carrier protein] + Malonyl-[acyl-carrier protein] <=> 3-Oxoacyl-[acyl-carrier protein] + CO2 + Acyl-carrier protein (R02768, EC 2.3.1.179). Catalysed by 3-oxoacyl-[acyl-carrier-protein] synthase II: fabF.

Other genes on the map:
- CUC15_17530: F0F1 ATP synthase subunit A [K02108]
- atpF (CUC15_17520): ATP synthase F0 subunit B [K02109]
- CUC15_17525: F0F1 ATP synthase subunit C [K02110]
- atpA (CUC15_17510): F0F1 ATP synthase subunit alpha [K02111; EC 7.1.2.2, 7.2.2.1]
- atpD (CUC15_17500): F0F1 ATP synthase subunit beta [K02112; EC 7.1.2.2, 7.2.2.1]
- CUC15_17515: F0F1 ATP synthase subunit delta [K02113]
- CUC15_17495: F0F1 ATP synthase subunit epsilon [K02114]
- CUC15_17505: F0F1 ATP synthase subunit gamma [K02115]
- ctaD (CUC15_08585): cytochrome c oxidase subunit I [K02274; EC 7.1.1.9]
- coxB (CUC15_08580): cytochrome c oxidase subunit II [K02275; EC 7.1.1.9]
- CUC15_15205: cytochrome C oxidase subunit II [K02275; EC 7.1.1.9]
- CUC15_08590: cytochrome (ubi)quinol oxidase subunit III [K02276; EC 7.1.1.9]
- ctaF (CUC15_08595): cytochrome c oxidase subunit IVB [K02277; EC 7.1.1.9]
- nagB (CUC15_17050): glucosamine-6-phosphate deaminase [K02564; EC 3.5.99.6]
- CUC15_12645: penicillin-binding protein [K03693]
- CUC15_08305: FAD-dependent oxidoreductase [K03885; EC 1.6.5.9]
- CUC15_13365: FAD-dependent oxidoreductase [K03885; EC 1.6.5.9]
- CUC15_18470: FAD-dependent oxidoreductase [K03885; EC 1.6.5.9]
- CUC15_10580: menaquinol-cytochrome C reductase [K03886; EC 7.1.1.8]
- CUC15_10575: cytochrome b6 [K03887; EC 7.1.1.8]
- CUC15_10570: cytochrome C oxidase Cbb3 [K03888; EC 7.1.1.8]
- CUC15_10495: penicillin-binding protein [K05366; EC 2.4.99.28, 3.4.16.4]
- CUC15_00055: D-alanyl-D-alanine carboxypeptidase [K07258; EC 3.4.16.4]
- CUC15_10815: D-alanyl-D-alanine carboxypeptidase [K07258; EC 3.4.16.4]
- CUC15_10890: D-alanyl-D-alanine carboxypeptidase [K07258; EC 3.4.16.4]
- dacB (CUC15_08270): D-alanyl-D-alanine carboxypeptidase/D-alanyl-D-alanine-endopeptidase [K07259; EC 3.4.16.4, 3.4.21.-]
- dacB (CUC15_19695): D-alanyl-D-alanine carboxypeptidase/D-alanyl-D-alanine-endopeptidase [K07259; EC 3.4.16.4, 3.4.21.-]
- CUC15_02615: carboxypeptidase [K07260; EC 3.4.17.14]
- CUC15_08710: stage V sporulation protein D [K08384]
- CUC15_08705: penicillin-binding protein [K08724]
- CUC15_16070: LL-diaminopimelate aminotransferase [K08969; EC 2.6.1.117]
- CUC15_07320: penicillin-binding protein [K12555; EC 2.4.99.28, 3.4.16.4]
- CUC15_17705: monofunctional biosynthetic peptidoglycan transglycosylase [K21464; EC 2.4.99.28, 3.4.16.4]
- CUC15_11270: penicillin-binding protein 2 [K21465]

Name of this pathway: Metabolic pathways - Oceanobacillus zhaokaii
KEGG pathway ocn01100

Modules complete in this genome:
- Lysine biosynthesis, DAP dehydrogenase pathway, aspartate => lysine (M00526)
- Valine/isoleucine biosynthesis, pyruvate => valine / 2-oxobutanoate => isoleucine (M00019)
- Cysteine biosynthesis, serine => cysteine (M00021)
- Shikimate pathway, phosphoenolpyruvate + erythrose-4P => chorismate (M00022)
- Tryptophan biosynthesis, chorismate => tryptophan (M00023)
- Riboflavin biosynthesis, plants and bacteria, GTP => riboflavin/FMN/FAD (M00125)
- Tetrahydrofolate biosynthesis, GTP => THF (M00126)
- C10-C20 isoprenoid biosynthesis, bacteria (M00364)
- Histidine biosynthesis, PRPP => histidine (M00026)
- Ornithine biosynthesis, glutamate => ornithine (M00028)
- Guanine ribonucleotide biosynthesis, IMP => GDP,GTP (M00050)
- Pyrimidine ribonucleotide biosynthesis, UMP => UDP/UTP,CDP/CTP (M00052)
- Deoxyribonucleotide biosynthesis, ADP/GDP/CDP/UDP => dATP/dGTP/dCTP/dUTP (M00053)
- beta-Oxidation, acyl-CoA synthesis (M00086)
- C1-unit interconversion, prokaryotes (M00140)
- Formaldehyde assimilation, ribulose monophosphate pathway (M00345)
- Citrate cycle, first carbon oxidation, oxaloacetate => 2-oxoglutarate (M00010)
- Citrate cycle, second carbon oxidation, 2-oxoglutarate => oxaloacetate (M00011)
- Glyoxylate cycle (M00012)
- Glycolysis, core module involving three-carbon compounds (M00002)
- Gluconeogenesis, oxaloacetate => fructose-6P (M00003)
- Pentose phosphate pathway (Pentose phosphate cycle) (M00004)
- PRPP biosynthesis, ribose-5P => PRPP (M00005)
- Pentose phosphate pathway, oxidative phase, glucose-6P => ribulose-5P (M00006)
- Glycolysis (Embden-Meyerhof pathway), glucose => pyruvate (M00001)
- Pentose phosphate pathway, non-oxidative phase, fructose-6P => ribose-5P (M00007)
- Citrate cycle (TCA cycle, Krebs cycle) (M00009)
- Proline biosynthesis, glutamate => proline (M00015)
- Threonine biosynthesis, aspartate => homoserine => threonine (M00018)
- Coenzyme A biosynthesis, pantothenate => CoA (M00120)
- Cytochrome bc1 complex respiratory unit (M00151)
- Cytochrome c oxidase, prokaryotes (M00155)
- UDP-Glc biosynthesis, Glc => UDP-Glc (M00549)
- Betaine biosynthesis, choline => betaine (M00555)
- Glycine cleavage system (M00621)
- Galactose degradation, Leloir pathway, galactose => alpha-D-glucose-1P (M00632)
- Cytochrome aa3-600 menaquinol oxidase (M00416)
- UDP-Gal biosynthesis, Gal => UDP-Gal (M00554)
- Isoleucine biosynthesis, threonine => 2-oxobutanoate => isoleucine (M00570)
- Catechol meta-cleavage, catechol => acetyl-CoA / 4-methylcatechol => propanoyl-CoA (M00569)
- F-type ATPase, prokaryotes and chloroplasts (M00157)
- Phosphate acetyltransferase-acetate kinase pathway, acetyl-CoA => acetate (M00579)
- Pentose phosphate pathway, archaea, fructose-6P => ribose-5P (M00580)
- Leucine biosynthesis, 2-oxoisovalerate => 2-oxoisocaproate (M00432)
- Fatty acid biosynthesis, initiation (M00082)
- Fatty acid biosynthesis, elongation (M00083)
- CAM (Crassulacean acid metabolism), dark (M00168)
- Pyruvate oxidation, pyruvate => acetyl-CoA (M00307)
- Cysteine biosynthesis, methionine => cysteine (M00609)
- beta-Oxidation (M00087)
- Arginine biosynthesis, ornithine => arginine (M00844)
- Glycogen biosynthesis, glucose-1P => glycogen/starch (M00854)
- Pyrimidine deoxyribonucleotide biosynthesis, UDP => dTTP (M00938)
- Proline degradation, proline => glutamate (M00970)
- Proline metabolism (M00972)
- Heme biosynthesis, bacteria, glutamyl-tRNA => coproporphyrin III => heme (M00926)
- UDP-GlcNAc biosynthesis, prokaryotes, Fru-6P => UDP-GlcNAc (M00909)
- Thiamine salvage pathway, HMP/HET => TMP (M00899)
- UDP-MurNAc biosynthesis, Fru-6P => UDP-MurNAc (M00995)
- UDP-ManNAcA biosynthesis, UDP-GlcNAc => UDP-ManNAcA (M01014)
- Methylcitrate cycle (M00982)

Related pathways:
- Glycolysis / Gluconeogenesis; Citrate cycle (TCA cycle); Pentose phosphate pathway; Pentose and glucuronate interconversions; Fructose and mannose metabolism; Galactose metabolism; Ascorbate and aldarate metabolism; Fatty acid biosynthesis; Fatty acid degradation; Mycolic acid biosynthesis; Steroid biosynthesis; Ubiquinone and other terpenoid-quinone biosynthesis; Oxidative phosphorylation; Arginine biosynthesis; Purine metabolism; Pyrimidine metabolism; Alanine, aspartate and glutamate metabolism; Glycine, serine and threonine metabolism; Monobactam biosynthesis; Cysteine and methionine metabolism; Valine, leucine and isoleucine degradation; Valine, leucine and isoleucine biosynthesis; Lysine biosynthesis; Lysine degradation; Penicillin and cephalosporin biosynthesis; Arginine and proline metabolism; Carbapenem biosynthesis; Histidine metabolism; Tyrosine metabolism; Phenylalanine metabolism; Benzoate degradation; Tryptophan metabolism; Phenylalanine, tyrosine and tryptophan biosynthesis; Novobiocin biosynthesis; Phenazine biosynthesis; beta-Alanine metabolism; Taurine and hypotaurine metabolism; Phosphonate and phosphinate metabolism; Selenocompound metabolism; Cyanoamino acid metabolism; D-Amino acid metabolism; Glutathione metabolism; Starch and sucrose metabolism; Amino sugar and nucleotide sugar metabolism; Streptomycin biosynthesis; O-Antigen nucleotide sugar biosynthesis; O-Antigen repeat unit biosynthesis; Exopolysaccharide biosynthesis; Peptidoglycan biosynthesis; Teichoic acid biosynthesis; Glycerolipid metabolism; Inositol phosphate metabolism; Glycerophospholipid metabolism; alpha-Linolenic acid metabolism; Sphingolipid metabolism; Pyruvate metabolism; Dioxin degradation; Xylene degradation; Chloroalkane and chloroalkene degradation; Naphthalene degradation; Glyoxylate and dicarboxylate metabolism; Propanoate metabolism; Styrene degradation; Butanoate metabolism; C5-Branched dibasic acid metabolism; One carbon pool by folate; Methane metabolism; Carbon fixation by Calvin cycle; Other carbon fixation pathways; Thiamine metabolism; Riboflavin metabolism; Vitamin B6 metabolism; Nicotinate and nicotinamide metabolism; Pantothenate and CoA biosynthesis; Biotin metabolism; Lipoic acid metabolism; Folate biosynthesis; Porphyrin metabolism; Terpenoid backbone biosynthesis; Pinene, camphor and geraniol degradation; Sesquiterpenoid and triterpenoid biosynthesis; Nitrogen metabolism; Sulfur metabolism; Degradation of flavonoids; Biosynthesis of various plant secondary metabolites
